Group XV phospholipase A2 (gene PLA2G15, UniProt Q8NCC3, HMDBP00057); also called 1-O-acylceramide synthase, ACS, LCAT-like lysophospholipase, LLPL, LPLA2, Lysophospholipase 3, Lysosomal phospholipase A2 (part 8 of 9)

Organism: Homo sapiens

Associated metabolites
PC(22:6(4Z,7Z,10Z,13Z,16Z,19Z)/20:4(6E,8Z,11Z,14Z)+=O(5)); PC(22:6(4Z,7Z,10Z,13Z,16Z,19Z)/20:4(6E,8Z,11Z,14Z)-OH(5S)); PC(22:6(4Z,7Z,10Z,13Z,16Z,19Z)/20:4(6Z,8E,10E,14Z)-2OH(5S,12R)); PC(22:6(4Z,7Z,10Z,13Z,16Z,19Z)/20:4(7E,9E,11Z,13E)-3OH(5S,6R,15S)); PC(22:6(4Z,7Z,10Z,13Z,16Z,19Z)/20:4(8Z,11Z,14Z,17Z)-2OH(5S,6R)); PC(22:6(4Z,7Z,10Z,13Z,16Z,19Z)/20:5(5Z,8Z,10E,14Z,17Z)-OH(12)); PC(22:6(4Z,7Z,10Z,13Z,16Z,19Z)/20:5(5Z,8Z,11Z,14Z,16E)-OH(18)); PC(22:6(4Z,7Z,10Z,13Z,16Z,19Z)/20:5(5Z,8Z,11Z,14Z,16E)-OH(18R)); PC(22:6(4Z,7Z,10Z,13Z,16Z,19Z)/20:5(6E,8Z,11Z,14Z,17Z)-OH(5)); PC(22:6(4Z,7Z,10Z,13Z,16Z,19Z)/20:5(7Z,9Z,11E,13E,17Z)-3OH(5,6,15)); PC(22:6(4Z,7Z,10Z,13Z,16Z,19Z)/22:5(4Z,7Z,10Z,13Z,19Z)-O(16,17)); PC(22:6(4Z,7Z,10Z,13Z,16Z,19Z)/22:6(4Z,7Z,10Z,12E,16Z,19Z)-OH(14)); PC(22:6(4Z,7Z,10Z,13Z,16Z,19Z)/22:6(4Z,7Z,10Z,13E,15E,19Z)-OH(17)); PC(22:6(4Z,7Z,10Z,13Z,16Z,19Z)/22:6(4Z,7Z,11E,13Z,15E,19Z)-2OH(10S,17)); PC(22:6(4Z,7Z,10Z,13Z,16Z,19Z)/22:6(4Z,8Z,10Z,13Z,16Z,19Z)-OH(7)); PC(22:6(4Z,7Z,10Z,13Z,16Z,19Z)/22:6(5Z,7Z,10Z,13Z,16Z,19Z)-OH(4)); PC(22:6(4Z,7Z,10Z,13Z,16Z,19Z)/22:6(5Z,8E,10Z,13Z,15E,19Z)-2OH(7S, 17S)); PC(22:6(4Z,7Z,10Z,13Z,16Z,19Z)/5-iso PGF2VI); PC(22:6(4Z,7Z,10Z,13Z,16Z,19Z)/6 keto-PGF1alpha); PC(22:6(4Z,7Z,10Z,13Z,16Z,19Z)/LTE4); PC(22:6(4Z,7Z,10Z,13Z,16Z,19Z)/PGD1); PC(22:6(4Z,7Z,10Z,13Z,16Z,19Z)/PGD2); PC(22:6(4Z,7Z,10Z,13Z,16Z,19Z)/PGE1); PC(22:6(4Z,7Z,10Z,13Z,16Z,19Z)/PGE2); PC(22:6(4Z,7Z,10Z,13Z,16Z,19Z)/PGF1alpha); PC(22:6(4Z,7Z,10Z,13Z,16Z,19Z)/PGF2alpha); PC(22:6(4Z,7Z,10Z,13Z,16Z,19Z)/PGJ2); PC(22:6(4Z,7Z,10Z,13Z,16Z,19Z)/TXB2); PC(22:6(4Z,7Z,11E,13Z,15E,19Z)-2OH(10S,17)/14:0); PC(22:6(4Z,7Z,11E,13Z,15E,19Z)-2OH(10S,17)/14:1(9Z)); PC(22:6(4Z,7Z,11E,13Z,15E,19Z)-2OH(10S,17)/15:0); PC(22:6(4Z,7Z,11E,13Z,15E,19Z)-2OH(10S,17)/16:0); PC(22:6(4Z,7Z,11E,13Z,15E,19Z)-2OH(10S,17)/16:1(9Z)); PC(22:6(4Z,7Z,11E,13Z,15E,19Z)-2OH(10S,17)/17:0); PC(22:6(4Z,7Z,11E,13Z,15E,19Z)-2OH(10S,17)/18:0); PC(22:6(4Z,7Z,11E,13Z,15E,19Z)-2OH(10S,17)/18:1(11Z)); PC(22:6(4Z,7Z,11E,13Z,15E,19Z)-2OH(10S,17)/18:1(9Z)); PC(22:6(4Z,7Z,11E,13Z,15E,19Z)-2OH(10S,17)/18:2(9Z,12Z)); PC(22:6(4Z,7Z,11E,13Z,15E,19Z)-2OH(10S,17)/18:3(6Z,9Z,12Z)); PC(22:6(4Z,7Z,11E,13Z,15E,19Z)-2OH(10S,17)/18:3(9Z,12Z,15Z)); PC(22:6(4Z,7Z,11E,13Z,15E,19Z)-2OH(10S,17)/18:4(6Z,9Z,12Z,15Z)); PC(22:6(4Z,7Z,11E,13Z,15E,19Z)-2OH(10S,17)/20:0); PC(22:6(4Z,7Z,11E,13Z,15E,19Z)-2OH(10S,17)/20:1(11Z)); PC(22:6(4Z,7Z,11E,13Z,15E,19Z)-2OH(10S,17)/20:2(11Z,14Z)); PC(22:6(4Z,7Z,11E,13Z,15E,19Z)-2OH(10S,17)/20:3(5Z,8Z,11Z)); PC(22:6(4Z,7Z,11E,13Z,15E,19Z)-2OH(10S,17)/20:3(8Z,11Z,14Z)); PC(22:6(4Z,7Z,11E,13Z,15E,19Z)-2OH(10S,17)/20:4(5Z,8Z,11Z,14Z)); PC(22:6(4Z,7Z,11E,13Z,15E,19Z)-2OH(10S,17)/20:4(8Z,11Z,14Z,17Z)); PC(22:6(4Z,7Z,11E,13Z,15E,19Z)-2OH(10S,17)/20:5(5Z,8Z,11Z,14Z,17Z)); PC(22:6(4Z,7Z,11E,13Z,15E,19Z)-2OH(10S,17)/22:0); PC(22:6(4Z,7Z,11E,13Z,15E,19Z)-2OH(10S,17)/22:1(13Z)); PC(22:6(4Z,7Z,11E,13Z,15E,19Z)-2OH(10S,17)/22:2(13Z,16Z)); PC(22:6(4Z,7Z,11E,13Z,15E,19Z)-2OH(10S,17)/22:3(10Z,13Z,16Z)); PC(22:6(4Z,7Z,11E,13Z,15E,19Z)-2OH(10S,17)/22:4(7Z,10Z,13Z,16Z)); PC(22:6(4Z,7Z,11E,13Z,15E,19Z)-2OH(10S,17)/22:5(4Z,7Z,10Z,13Z,16Z)); PC(22:6(4Z,7Z,11E,13Z,15E,19Z)-2OH(10S,17)/22:5(7Z,10Z,13Z,16Z,19Z)); PC(22:6(4Z,7Z,11E,13Z,15E,19Z)-2OH(10S,17)/22:6(4Z,7Z,10Z,13Z,16Z,19Z)); PC(22:6(4Z,7Z,11E,13Z,15E,19Z)-2OH(10S,17)/24:0); PC(22:6(4Z,7Z,11E,13Z,15E,19Z)-2OH(10S,17)/24:1(15Z)); PC(22:6(4Z,7Z,11E,13Z,15E,19Z)-2OH(10S,17)/2:0); PC(22:6(4Z,7Z,11E,13Z,15E,19Z)-2OH(10S,17)/DiMe(11,3)); PC(22:6(4Z,7Z,11E,13Z,15E,19Z)-2OH(10S,17)/DiMe(11,5)); PC(22:6(4Z,7Z,11E,13Z,15E,19Z)-2OH(10S,17)/DiMe(13,5)); PC(22:6(4Z,7Z,11E,13Z,15E,19Z)-2OH(10S,17)/DiMe(9,3)); PC(22:6(4Z,7Z,11E,13Z,15E,19Z)-2OH(10S,17)/DiMe(9,5)); PC(22:6(4Z,7Z,11E,13Z,15E,19Z)-2OH(10S,17)/P-16:0); PC(22:6(4Z,7Z,11E,13Z,15E,19Z)-2OH(10S,17)/P-18:0); PC(22:6(4Z,7Z,11E,13Z,15E,19Z)-2OH(10S,17)/P-18:1(11Z)); PC(22:6(4Z,7Z,11E,13Z,15E,19Z)-2OH(10S,17)/P-18:1(9Z)); PC(22:6(4Z,8Z,10Z,13Z,16Z,19Z)-OH(7)/14:0); PC(22:6(4Z,8Z,10Z,13Z,16Z,19Z)-OH(7)/14:1(9Z)); PC(22:6(4Z,8Z,10Z,13Z,16Z,19Z)-OH(7)/15:0); PC(22:6(4Z,8Z,10Z,13Z,16Z,19Z)-OH(7)/16:0); PC(22:6(4Z,8Z,10Z,13Z,16Z,19Z)-OH(7)/16:1(9Z)); PC(22:6(4Z,8Z,10Z,13Z,16Z,19Z)-OH(7)/17:0); PC(22:6(4Z,8Z,10Z,13Z,16Z,19Z)-OH(7)/18:0); PC(22:6(4Z,8Z,10Z,13Z,16Z,19Z)-OH(7)/18:1(11Z)); PC(22:6(4Z,8Z,10Z,13Z,16Z,19Z)-OH(7)/18:1(9Z)); PC(22:6(4Z,8Z,10Z,13Z,16Z,19Z)-OH(7)/18:2(9Z,12Z)); PC(22:6(4Z,8Z,10Z,13Z,16Z,19Z)-OH(7)/18:3(6Z,9Z,12Z)); PC(22:6(4Z,8Z,10Z,13Z,16Z,19Z)-OH(7)/18:3(9Z,12Z,15Z)); PC(22:6(4Z,8Z,10Z,13Z,16Z,19Z)-OH(7)/18:4(6Z,9Z,12Z,15Z)); PC(22:6(4Z,8Z,10Z,13Z,16Z,19Z)-OH(7)/20:0); PC(22:6(4Z,8Z,10Z,13Z,16Z,19Z)-OH(7)/20:1(11Z)); PC(22:6(4Z,8Z,10Z,13Z,16Z,19Z)-OH(7)/20:2(11Z,14Z)); PC(22:6(4Z,8Z,10Z,13Z,16Z,19Z)-OH(7)/20:3(5Z,8Z,11Z)); PC(22:6(4Z,8Z,10Z,13Z,16Z,19Z)-OH(7)/20:3(8Z,11Z,14Z)); PC(22:6(4Z,8Z,10Z,13Z,16Z,19Z)-OH(7)/20:4(5Z,8Z,11Z,14Z)); PC(22:6(4Z,8Z,10Z,13Z,16Z,19Z)-OH(7)/20:4(8Z,11Z,14Z,17Z)); PC(22:6(4Z,8Z,10Z,13Z,16Z,19Z)-OH(7)/20:5(5Z,8Z,11Z,14Z,17Z)); PC(22:6(4Z,8Z,10Z,13Z,16Z,19Z)-OH(7)/22:0); PC(22:6(4Z,8Z,10Z,13Z,16Z,19Z)-OH(7)/22:1(13Z)); PC(22:6(4Z,8Z,10Z,13Z,16Z,19Z)-OH(7)/22:2(13Z,16Z)); PC(22:6(4Z,8Z,10Z,13Z,16Z,19Z)-OH(7)/22:3(10Z,13Z,16Z)); PC(22:6(4Z,8Z,10Z,13Z,16Z,19Z)-OH(7)/22:4(7Z,10Z,13Z,16Z)); PC(22:6(4Z,8Z,10Z,13Z,16Z,19Z)-OH(7)/22:5(4Z,7Z,10Z,13Z,16Z)); PC(22:6(4Z,8Z,10Z,13Z,16Z,19Z)-OH(7)/22:5(7Z,10Z,13Z,16Z,19Z)); PC(22:6(4Z,8Z,10Z,13Z,16Z,19Z)-OH(7)/22:6(4Z,7Z,10Z,13Z,16Z,19Z)); PC(22:6(4Z,8Z,10Z,13Z,16Z,19Z)-OH(7)/24:0); PC(22:6(4Z,8Z,10Z,13Z,16Z,19Z)-OH(7)/24:1(15Z)); PC(22:6(4Z,8Z,10Z,13Z,16Z,19Z)-OH(7)/2:0); PC(22:6(4Z,8Z,10Z,13Z,16Z,19Z)-OH(7)/DiMe(11,3)); PC(22:6(4Z,8Z,10Z,13Z,16Z,19Z)-OH(7)/DiMe(11,5)); PC(22:6(4Z,8Z,10Z,13Z,16Z,19Z)-OH(7)/DiMe(13,5)); PC(22:6(4Z,8Z,10Z,13Z,16Z,19Z)-OH(7)/DiMe(9,3)); PC(22:6(4Z,8Z,10Z,13Z,16Z,19Z)-OH(7)/DiMe(9,5)); PC(22:6(4Z,8Z,10Z,13Z,16Z,19Z)-OH(7)/P-16:0); PC(22:6(4Z,8Z,10Z,13Z,16Z,19Z)-OH(7)/P-18:0); PC(22:6(4Z,8Z,10Z,13Z,16Z,19Z)-OH(7)/P-18:1(11Z)); PC(22:6(4Z,8Z,10Z,13Z,16Z,19Z)-OH(7)/P-18:1(9Z)); PC(22:6(5Z,7Z,10Z,13Z,16Z,19Z)-OH(4)/14:0); PC(22:6(5Z,7Z,10Z,13Z,16Z,19Z)-OH(4)/14:1(9Z)); PC(22:6(5Z,7Z,10Z,13Z,16Z,19Z)-OH(4)/15:0); PC(22:6(5Z,7Z,10Z,13Z,16Z,19Z)-OH(4)/16:0); PC(22:6(5Z,7Z,10Z,13Z,16Z,19Z)-OH(4)/16:1(9Z)); PC(22:6(5Z,7Z,10Z,13Z,16Z,19Z)-OH(4)/17:0); PC(22:6(5Z,7Z,10Z,13Z,16Z,19Z)-OH(4)/18:0); PC(22:6(5Z,7Z,10Z,13Z,16Z,19Z)-OH(4)/18:1(11Z)); PC(22:6(5Z,7Z,10Z,13Z,16Z,19Z)-OH(4)/18:1(9Z)); PC(22:6(5Z,7Z,10Z,13Z,16Z,19Z)-OH(4)/18:2(9Z,12Z)); PC(22:6(5Z,7Z,10Z,13Z,16Z,19Z)-OH(4)/18:3(6Z,9Z,12Z)); PC(22:6(5Z,7Z,10Z,13Z,16Z,19Z)-OH(4)/18:3(9Z,12Z,15Z)); PC(22:6(5Z,7Z,10Z,13Z,16Z,19Z)-OH(4)/18:4(6Z,9Z,12Z,15Z)); PC(22:6(5Z,7Z,10Z,13Z,16Z,19Z)-OH(4)/20:0); PC(22:6(5Z,7Z,10Z,13Z,16Z,19Z)-OH(4)/20:1(11Z)); PC(22:6(5Z,7Z,10Z,13Z,16Z,19Z)-OH(4)/20:2(11Z,14Z)); PC(22:6(5Z,7Z,10Z,13Z,16Z,19Z)-OH(4)/20:3(5Z,8Z,11Z)); PC(22:6(5Z,7Z,10Z,13Z,16Z,19Z)-OH(4)/20:3(8Z,11Z,14Z)); PC(22:6(5Z,7Z,10Z,13Z,16Z,19Z)-OH(4)/20:4(5Z,8Z,11Z,14Z)); PC(22:6(5Z,7Z,10Z,13Z,16Z,19Z)-OH(4)/20:4(8Z,11Z,14Z,17Z)); PC(22:6(5Z,7Z,10Z,13Z,16Z,19Z)-OH(4)/20:5(5Z,8Z,11Z,14Z,17Z)); PC(22:6(5Z,7Z,10Z,13Z,16Z,19Z)-OH(4)/22:0); PC(22:6(5Z,7Z,10Z,13Z,16Z,19Z)-OH(4)/22:1(13Z)); PC(22:6(5Z,7Z,10Z,13Z,16Z,19Z)-OH(4)/22:2(13Z,16Z)); PC(22:6(5Z,7Z,10Z,13Z,16Z,19Z)-OH(4)/22:3(10Z,13Z,16Z)); PC(22:6(5Z,7Z,10Z,13Z,16Z,19Z)-OH(4)/22:4(7Z,10Z,13Z,16Z)); PC(22:6(5Z,7Z,10Z,13Z,16Z,19Z)-OH(4)/22:5(4Z,7Z,10Z,13Z,16Z)); PC(22:6(5Z,7Z,10Z,13Z,16Z,19Z)-OH(4)/22:5(7Z,10Z,13Z,16Z,19Z)); PC(22:6(5Z,7Z,10Z,13Z,16Z,19Z)-OH(4)/22:6(4Z,7Z,10Z,13Z,16Z,19Z)); PC(22:6(5Z,7Z,10Z,13Z,16Z,19Z)-OH(4)/24:0); PC(22:6(5Z,7Z,10Z,13Z,16Z,19Z)-OH(4)/24:1(15Z)); PC(22:6(5Z,7Z,10Z,13Z,16Z,19Z)-OH(4)/2:0); PC(22:6(5Z,7Z,10Z,13Z,16Z,19Z)-OH(4)/DiMe(11,3)); PC(22:6(5Z,7Z,10Z,13Z,16Z,19Z)-OH(4)/DiMe(11,5)); PC(22:6(5Z,7Z,10Z,13Z,16Z,19Z)-OH(4)/DiMe(13,5)); PC(22:6(5Z,7Z,10Z,13Z,16Z,19Z)-OH(4)/DiMe(9,3)); PC(22:6(5Z,7Z,10Z,13Z,16Z,19Z)-OH(4)/DiMe(9,5)); PC(22:6(5Z,7Z,10Z,13Z,16Z,19Z)-OH(4)/P-16:0); PC(22:6(5Z,7Z,10Z,13Z,16Z,19Z)-OH(4)/P-18:0); PC(22:6(5Z,7Z,10Z,13Z,16Z,19Z)-OH(4)/P-18:1(11Z)); PC(22:6(5Z,7Z,10Z,13Z,16Z,19Z)-OH(4)/P-18:1(9Z)); PC(22:6(5Z,8E,10Z,13Z,15E,19Z)-2OH(7S, 17S)/14:0); PC(22:6(5Z,8E,10Z,13Z,15E,19Z)-2OH(7S, 17S)/14:1(9Z)); PC(22:6(5Z,8E,10Z,13Z,15E,19Z)-2OH(7S, 17S)/15:0); PC(22:6(5Z,8E,10Z,13Z,15E,19Z)-2OH(7S, 17S)/16:0); PC(22:6(5Z,8E,10Z,13Z,15E,19Z)-2OH(7S, 17S)/16:1(9Z)); PC(22:6(5Z,8E,10Z,13Z,15E,19Z)-2OH(7S, 17S)/17:0); PC(22:6(5Z,8E,10Z,13Z,15E,19Z)-2OH(7S, 17S)/18:0); PC(22:6(5Z,8E,10Z,13Z,15E,19Z)-2OH(7S, 17S)/18:1(11Z)); PC(22:6(5Z,8E,10Z,13Z,15E,19Z)-2OH(7S, 17S)/18:1(9Z)); PC(22:6(5Z,8E,10Z,13Z,15E,19Z)-2OH(7S, 17S)/18:2(9Z,12Z)); PC(22:6(5Z,8E,10Z,13Z,15E,19Z)-2OH(7S, 17S)/18:3(6Z,9Z,12Z)); PC(22:6(5Z,8E,10Z,13Z,15E,19Z)-2OH(7S, 17S)/18:3(9Z,12Z,15Z)); PC(22:6(5Z,8E,10Z,13Z,15E,19Z)-2OH(7S, 17S)/18:4(6Z,9Z,12Z,15Z)); PC(22:6(5Z,8E,10Z,13Z,15E,19Z)-2OH(7S, 17S)/20:0); PC(22:6(5Z,8E,10Z,13Z,15E,19Z)-2OH(7S, 17S)/20:1(11Z)); PC(22:6(5Z,8E,10Z,13Z,15E,19Z)-2OH(7S, 17S)/20:2(11Z,14Z)); PC(22:6(5Z,8E,10Z,13Z,15E,19Z)-2OH(7S, 17S)/20:3(5Z,8Z,11Z)); PC(22:6(5Z,8E,10Z,13Z,15E,19Z)-2OH(7S, 17S)/20:3(8Z,11Z,14Z)); PC(22:6(5Z,8E,10Z,13Z,15E,19Z)-2OH(7S, 17S)/20:4(5Z,8Z,11Z,14Z)); PC(22:6(5Z,8E,10Z,13Z,15E,19Z)-2OH(7S, 17S)/20:4(8Z,11Z,14Z,17Z)); PC(22:6(5Z,8E,10Z,13Z,15E,19Z)-2OH(7S, 17S)/20:5(5Z,8Z,11Z,14Z,17Z)); PC(22:6(5Z,8E,10Z,13Z,15E,19Z)-2OH(7S, 17S)/22:0); PC(22:6(5Z,8E,10Z,13Z,15E,19Z)-2OH(7S, 17S)/22:1(13Z)); PC(22:6(5Z,8E,10Z,13Z,15E,19Z)-2OH(7S, 17S)/22:2(13Z,16Z)); PC(22:6(5Z,8E,10Z,13Z,15E,19Z)-2OH(7S, 17S)/22:3(10Z,13Z,16Z)); PC(22:6(5Z,8E,10Z,13Z,15E,19Z)-2OH(7S, 17S)/22:4(7Z,10Z,13Z,16Z)); PC(22:6(5Z,8E,10Z,13Z,15E,19Z)-2OH(7S, 17S)/22:5(4Z,7Z,10Z,13Z,16Z)); PC(22:6(5Z,8E,10Z,13Z,15E,19Z)-2OH(7S, 17S)/22:5(7Z,10Z,13Z,16Z,19Z)); PC(22:6(5Z,8E,10Z,13Z,15E,19Z)-2OH(7S, 17S)/22:6(4Z,7Z,10Z,13Z,16Z,19Z)); PC(22:6(5Z,8E,10Z,13Z,15E,19Z)-2OH(7S, 17S)/24:0); PC(22:6(5Z,8E,10Z,13Z,15E,19Z)-2OH(7S, 17S)/24:1(15Z)); PC(22:6(5Z,8E,10Z,13Z,15E,19Z)-2OH(7S, 17S)/2:0); PC(22:6(5Z,8E,10Z,13Z,15E,19Z)-2OH(7S, 17S)/DiMe(11,3)); PC(22:6(5Z,8E,10Z,13Z,15E,19Z)-2OH(7S, 17S)/DiMe(11,5)); PC(22:6(5Z,8E,10Z,13Z,15E,19Z)-2OH(7S, 17S)/DiMe(13,5)); PC(22:6(5Z,8E,10Z,13Z,15E,19Z)-2OH(7S, 17S)/DiMe(9,3)); PC(22:6(5Z,8E,10Z,13Z,15E,19Z)-2OH(7S, 17S)/DiMe(9,5)); PC(22:6(5Z,8E,10Z,13Z,15E,19Z)-2OH(7S, 17S)/P-16:0); PC(22:6(5Z,8E,10Z,13Z,15E,19Z)-2OH(7S, 17S)/P-18:0); PC(22:6(5Z,8E,10Z,13Z,15E,19Z)-2OH(7S, 17S)/P-18:1(11Z)); PC(22:6(5Z,8E,10Z,13Z,15E,19Z)-2OH(7S, 17S)/P-18:1(9Z)); PC(24:0/18:1(12Z)-2OH(9,10)); PC(24:0/18:1(12Z)-O(9S,10R)); PC(24:0/18:1(9Z)-O(12,13)); PC(24:0/18:2(10E,12Z)+=O(9)); PC(24:0/18:2(9Z,11E)+=O(13)); PC(24:0/18:3(10,12,15)-OH(9)); PC(24:0/18:3(9,11,15)-OH(13)); PC(24:0/20:3(5Z,11Z,14Z)-O(8,9)); PC(24:0/20:3(5Z,8Z,11Z)-O(14R,15S)); PC(24:0/20:3(5Z,8Z,14Z)-O(11S,12R)); PC(24:0/20:3(6,8,11)-OH(5)); PC(24:0/20:3(8Z,11Z,14Z)-2OH(5,6)); PC(24:0/20:3(8Z,11Z,14Z)-O(5,6)); PC(24:0/20:4(5E,8Z,12Z,14Z)-OH(11R)); PC(24:0/20:4(5Z,7E,11Z,14Z)-OH(9)); PC(24:0/20:4(5Z,8Z,10E,14Z)-OH(12S)); PC(24:0/20:4(5Z,8Z,11Z,13E)+=O(15)); PC(24:0/20:4(5Z,8Z,11Z,13E)-OH(15S)); PC(24:0/20:4(5Z,8Z,11Z,14Z)-OH(16R)); PC(24:0/20:4(5Z,8Z,11Z,14Z)-OH(17)); PC(24:0/20:4(5Z,8Z,11Z,14Z)-OH(18R)); PC(24:0/20:4(5Z,8Z,11Z,14Z)-OH(19S)); PC(24:0/20:4(5Z,8Z,11Z,14Z)-OH(20)); PC(24:0/20:4(6E,8Z,11Z,13E)-2OH(5S,15S)); PC(24:0/20:4(6E,8Z,11Z,14Z)+=O(5)); PC(24:0/20:4(6E,8Z,11Z,14Z)-OH(5S)); PC(24:0/20:4(6Z,8E,10E,14Z)-2OH(5S,12R)); PC(24:0/20:4(7E,9E,11Z,13E)-3OH(5S,6R,15S)); PC(24:0/20:4(8Z,11Z,14Z,17Z)-2OH(5S,6R)); PC(24:0/20:5(5Z,8Z,10E,14Z,17Z)-OH(12)); PC(24:0/20:5(5Z,8Z,11Z,14Z,16E)-OH(18)); PC(24:0/20:5(5Z,8Z,11Z,14Z,16E)-OH(18R)); PC(24:0/20:5(6E,8Z,11Z,14Z,17Z)-OH(5)); PC(24:0/20:5(7Z,9Z,11E,13E,17Z)-3OH(5,6,15)); PC(24:0/22:5(4Z,7Z,10Z,13Z,19Z)-O(16,17)); PC(24:0/22:6(4Z,7Z,10Z,12E,16Z,19Z)-OH(14)); PC(24:0/22:6(4Z,7Z,10Z,13E,15E,19Z)-OH(17)); PC(24:0/22:6(4Z,7Z,11E,13Z,15E,19Z)-2OH(10S,17)); PC(24:0/22:6(4Z,8Z,10Z,13Z,16Z,19Z)-OH(7)); PC(24:0/22:6(5Z,7Z,10Z,13Z,16Z,19Z)-OH(4)); PC(24:0/22:6(5Z,8E,10Z,13Z,15E,19Z)-2OH(7S, 17S)); PC(24:0/5-iso PGF2VI); PC(24:0/6 keto-PGF1alpha); PC(24:0/LTE4); PC(24:0/PGD1); PC(24:0/PGD2); PC(24:0/PGE1); PC(24:0/PGE2); PC(24:0/PGF1alpha); PC(24:0/PGF2alpha); PC(24:0/PGJ2); PC(24:0/TXB2); PC(24:1(15Z)/18:1(12Z)-2OH(9,10)); PC(24:1(15Z)/18:1(12Z)-O(9S,10R)); PC(24:1(15Z)/18:1(9Z)-O(12,13)); PC(24:1(15Z)/18:2(10E,12Z)+=O(9)); PC(24:1(15Z)/18:2(9Z,11E)+=O(13)); PC(24:1(15Z)/18:3(10,12,15)-OH(9)); PC(24:1(15Z)/18:3(9,11,15)-OH(13)); PC(24:1(15Z)/20:3(5Z,11Z,14Z)-O(8,9)); PC(24:1(15Z)/20:3(5Z,8Z,11Z)-O(14R,15S)); PC(24:1(15Z)/20:3(5Z,8Z,14Z)-O(11S,12R)); PC(24:1(15Z)/20:3(6,8,11)-OH(5)); PC(24:1(15Z)/20:3(8Z,11Z,14Z)-2OH(5,6)); PC(24:1(15Z)/20:3(8Z,11Z,14Z)-O(5,6)); PC(24:1(15Z)/20:4(5E,8Z,12Z,14Z)-OH(11R)); PC(24:1(15Z)/20:4(5Z,7E,11Z,14Z)-OH(9)); PC(24:1(15Z)/20:4(5Z,8Z,10E,14Z)-OH(12S)); PC(24:1(15Z)/20:4(5Z,8Z,11Z,13E)+=O(15)); PC(24:1(15Z)/20:4(5Z,8Z,11Z,13E)-OH(15S)); PC(24:1(15Z)/20:4(5Z,8Z,11Z,14Z)-OH(16R)); PC(24:1(15Z)/20:4(5Z,8Z,11Z,14Z)-OH(17)); PC(24:1(15Z)/20:4(5Z,8Z,11Z,14Z)-OH(18R)); PC(24:1(15Z)/20:4(5Z,8Z,11Z,14Z)-OH(19S)); PC(24:1(15Z)/20:4(5Z,8Z,11Z,14Z)-OH(20)); PC(24:1(15Z)/20:4(6E,8Z,11Z,13E)-2OH(5S,15S)); PC(24:1(15Z)/20:4(6E,8Z,11Z,14Z)+=O(5)); PC(24:1(15Z)/20:4(6E,8Z,11Z,14Z)-OH(5S)); PC(24:1(15Z)/20:4(6Z,8E,10E,14Z)-2OH(5S,12R)); PC(24:1(15Z)/20:4(7E,9E,11Z,13E)-3OH(5S,6R,15S)); PC(24:1(15Z)/20:4(8Z,11Z,14Z,17Z)-2OH(5S,6R)); PC(24:1(15Z)/20:5(5Z,8Z,10E,14Z,17Z)-OH(12)); PC(24:1(15Z)/20:5(5Z,8Z,11Z,14Z,16E)-OH(18)); PC(24:1(15Z)/20:5(5Z,8Z,11Z,14Z,16E)-OH(18R)); PC(24:1(15Z)/20:5(6E,8Z,11Z,14Z,17Z)-OH(5)); PC(24:1(15Z)/20:5(7Z,9Z,11E,13E,17Z)-3OH(5,6,15)); PC(24:1(15Z)/22:5(4Z,7Z,10Z,13Z,19Z)-O(16,17)); PC(24:1(15Z)/22:6(4Z,7Z,10Z,12E,16Z,19Z)-OH(14)); PC(24:1(15Z)/22:6(4Z,7Z,10Z,13E,15E,19Z)-OH(17)); PC(24:1(15Z)/22:6(4Z,7Z,11E,13Z,15E,19Z)-2OH(10S,17)); PC(24:1(15Z)/22:6(4Z,8Z,10Z,13Z,16Z,19Z)-OH(7)); PC(24:1(15Z)/22:6(5Z,7Z,10Z,13Z,16Z,19Z)-OH(4)); PC(24:1(15Z)/22:6(5Z,8E,10Z,13Z,15E,19Z)-2OH(7S, 17S)); PC(24:1(15Z)/5-iso PGF2VI); PC(24:1(15Z)/6 keto-PGF1alpha); PC(24:1(15Z)/LTE4); PC(24:1(15Z)/PGD1); PC(24:1(15Z)/PGD2); PC(24:1(15Z)/PGE1); PC(24:1(15Z)/PGE2); PC(24:1(15Z)/PGF1alpha); PC(24:1(15Z)/PGF2alpha); PC(24:1(15Z)/PGJ2); PC(24:1(15Z)/TXB2); PC(2:0/18:1(12Z)-2OH(9,10)); PC(2:0/18:1(12Z)-O(9S,10R)); PC(2:0/18:1(9Z)-O(12,13)); PC(2:0/18:2(10E,12Z)+=O(9)); PC(2:0/18:2(9Z,11E)+=O(13)); PC(2:0/18:3(10,12,15)-OH(9)); PC(2:0/18:3(9,11,15)-OH(13)); PC(2:0/20:3(5Z,11Z,14Z)-O(8,9)); PC(2:0/20:3(5Z,8Z,11Z)-O(14R,15S)); PC(2:0/20:3(5Z,8Z,14Z)-O(11S,12R)); PC(2:0/20:3(6,8,11)-OH(5)); PC(2:0/20:3(8Z,11Z,14Z)-2OH(5,6)); PC(2:0/20:3(8Z,11Z,14Z)-O(5,6)); PC(2:0/20:4(5E,8Z,12Z,14Z)-OH(11R)); PC(2:0/20:4(5Z,7E,11Z,14Z)-OH(9)); PC(2:0/20:4(5Z,8Z,10E,14Z)-OH(12S)); PC(2:0/20:4(5Z,8Z,11Z,13E)+=O(15)); PC(2:0/20:4(5Z,8Z,11Z,13E)-OH(15S)); PC(2:0/20:4(5Z,8Z,11Z,14Z)-OH(16R)); PC(2:0/20:4(5Z,8Z,11Z,14Z)-OH(17)); PC(2:0/20:4(5Z,8Z,11Z,14Z)-OH(18R)); PC(2:0/20:4(5Z,8Z,11Z,14Z)-OH(19S)); PC(2:0/20:4(5Z,8Z,11Z,14Z)-OH(20)); PC(2:0/20:4(6E,8Z,11Z,13E)-2OH(5S,15S)); PC(2:0/20:4(6E,8Z,11Z,14Z)+=O(5)); PC(2:0/20:4(6E,8Z,11Z,14Z)-OH(5S)); PC(2:0/20:4(6Z,8E,10E,14Z)-2OH(5S,12R)); PC(2:0/20:4(7E,9E,11Z,13E)-3OH(5S,6R,15S)); PC(2:0/20:4(8Z,11Z,14Z,17Z)-2OH(5S,6R)); PC(2:0/20:5(5Z,8Z,10E,14Z,17Z)-OH(12)); PC(2:0/20:5(5Z,8Z,11Z,14Z,16E)-OH(18)); PC(2:0/20:5(5Z,8Z,11Z,14Z,16E)-OH(18R)); PC(2:0/20:5(6E,8Z,11Z,14Z,17Z)-OH(5)); PC(2:0/20:5(7Z,9Z,11E,13E,17Z)-3OH(5,6,15)); PC(2:0/22:5(4Z,7Z,10Z,13Z,19Z)-O(16,17)); PC(2:0/22:6(4Z,7Z,10Z,12E,16Z,19Z)-OH(14)); PC(2:0/22:6(4Z,7Z,10Z,13E,15E,19Z)-OH(17)); PC(2:0/22:6(4Z,7Z,11E,13Z,15E,19Z)-2OH(10S,17)); PC(2:0/22:6(4Z,8Z,10Z,13Z,16Z,19Z)-OH(7)); PC(2:0/22:6(5Z,7Z,10Z,13Z,16Z,19Z)-OH(4)); PC(2:0/22:6(5Z,8E,10Z,13Z,15E,19Z)-2OH(7S, 17S)); PC(2:0/5-iso PGF2VI); PC(2:0/6 keto-PGF1alpha); PC(2:0/LTE4); PC(2:0/PGD1); PC(2:0/PGD2); PC(2:0/PGE1); PC(2:0/PGE2); PC(2:0/PGF1alpha); PC(2:0/PGF2alpha); PC(2:0/PGJ2); PC(2:0/TXB2); PC(5-iso PGF2VI/14:0); PC(5-iso PGF2VI/14:1(9Z)); PC(5-iso PGF2VI/15:0); PC(5-iso PGF2VI/16:0); PC(5-iso PGF2VI/16:1(9Z)); PC(5-iso PGF2VI/17:0); PC(5-iso PGF2VI/18:0); PC(5-iso PGF2VI/18:1(11Z)); PC(5-iso PGF2VI/18:1(9Z)); PC(5-iso PGF2VI/18:2(9Z,12Z)); PC(5-iso PGF2VI/18:3(6Z,9Z,12Z)); PC(5-iso PGF2VI/18:3(9Z,12Z,15Z)); PC(5-iso PGF2VI/18:4(6Z,9Z,12Z,15Z)); PC(5-iso PGF2VI/20:0); PC(5-iso PGF2VI/20:1(11Z)); PC(5-iso PGF2VI/20:2(11Z,14Z)); PC(5-iso PGF2VI/20:3(5Z,8Z,11Z)); PC(5-iso PGF2VI/20:3(8Z,11Z,14Z)); PC(5-iso PGF2VI/20:4(5Z,8Z,11Z,14Z)); PC(5-iso PGF2VI/20:4(8Z,11Z,14Z,17Z)); PC(5-iso PGF2VI/20:5(5Z,8Z,11Z,14Z,17Z)); PC(5-iso PGF2VI/22:0); PC(5-iso PGF2VI/22:1(13Z)); PC(5-iso PGF2VI/22:2(13Z,16Z)); PC(5-iso PGF2VI/22:3(10Z,13Z,16Z)); PC(5-iso PGF2VI/22:4(7Z,10Z,13Z,16Z)); PC(5-iso PGF2VI/22:5(4Z,7Z,10Z,13Z,16Z)); PC(5-iso PGF2VI/22:5(7Z,10Z,13Z,16Z,19Z)); PC(5-iso PGF2VI/22:6(4Z,7Z,10Z,13Z,16Z,19Z)); PC(5-iso PGF2VI/24:0); PC(5-iso PGF2VI/24:1(15Z)); PC(5-iso PGF2VI/2:0); PC(5-iso PGF2VI/DiMe(11,3)); PC(5-iso PGF2VI/DiMe(11,5)); PC(5-iso PGF2VI/DiMe(13,5)); PC(5-iso PGF2VI/DiMe(9,3)); PC(5-iso PGF2VI/DiMe(9,5)); PC(5-iso PGF2VI/P-16:0); PC(5-iso PGF2VI/P-18:0); PC(5-iso PGF2VI/P-18:1(11Z)); PC(5-iso PGF2VI/P-18:1(9Z)); PC(6 keto-PGF1alpha/14:0); PC(6 keto-PGF1alpha/14:1(9Z)); PC(6 keto-PGF1alpha/15:0); PC(6 keto-PGF1alpha/16:0); PC(6 keto-PGF1alpha/16:1(9Z)); PC(6 keto-PGF1alpha/17:0); PC(6 keto-PGF1alpha/18:0); PC(6 keto-PGF1alpha/18:1(11Z)); PC(6 keto-PGF1alpha/18:1(9Z)); PC(6 keto-PGF1alpha/18:2(9Z,12Z)); PC(6 keto-PGF1alpha/18:3(6Z,9Z,12Z)); PC(6 keto-PGF1alpha/18:3(9Z,12Z,15Z)); PC(6 keto-PGF1alpha/18:4(6Z,9Z,12Z,15Z)); PC(6 keto-PGF1alpha/20:0); PC(6 keto-PGF1alpha/20:1(11Z)); PC(6 keto-PGF1alpha/20:2(11Z,14Z)); PC(6 keto-PGF1alpha/20:3(5Z,8Z,11Z)); PC(6 keto-PGF1alpha/20:3(8Z,11Z,14Z)); PC(6 keto-PGF1alpha/20:4(5Z,8Z,11Z,14Z)); PC(6 keto-PGF1alpha/20:4(8Z,11Z,14Z,17Z)); PC(6 keto-PGF1alpha/20:5(5Z,8Z,11Z,14Z,17Z)); PC(6 keto-PGF1alpha/22:0); PC(6 keto-PGF1alpha/22:1(13Z)); PC(6 keto-PGF1alpha/22:2(13Z,16Z)); PC(6 keto-PGF1alpha/22:3(10Z,13Z,16Z)); PC(6 keto-PGF1alpha/22:4(7Z,10Z,13Z,16Z)); PC(6 keto-PGF1alpha/22:5(4Z,7Z,10Z,13Z,16Z)); PC(6 keto-PGF1alpha/22:5(7Z,10Z,13Z,16Z,19Z)); PC(6 keto-PGF1alpha/22:6(4Z,7Z,10Z,13Z,16Z,19Z)); PC(6 keto-PGF1alpha/24:0); PC(6 keto-PGF1alpha/24:1(15Z)); PC(6 keto-PGF1alpha/2:0); PC(6 keto-PGF1alpha/DiMe(11,3)); PC(6 keto-PGF1alpha/DiMe(11,5)); PC(6 keto-PGF1alpha/DiMe(13,5)); PC(6 keto-PGF1alpha/DiMe(9,3)); PC(6 keto-PGF1alpha/DiMe(9,5)); PC(6 keto-PGF1alpha/P-16:0); PC(6 keto-PGF1alpha/P-18:0); PC(6 keto-PGF1alpha/P-18:1(11Z)); PC(6 keto-PGF1alpha/P-18:1(9Z)); PC(6:2(3E,5E)/14:2(11E,13E)); PC(DiMe(11,3)/18:1(12Z)-2OH(9,10)); PC(DiMe(11,3)/18:1(12Z)-O(9S,10R)); PC(DiMe(11,3)/18:1(9Z)-O(12,13)); PC(DiMe(11,3)/18:2(10E,12Z)+=O(9)); PC(DiMe(11,3)/18:2(9Z,11E)+=O(13)); PC(DiMe(11,3)/18:3(10,12,15)-OH(9)); PC(DiMe(11,3)/18:3(9,11,15)-OH(13)); PC(DiMe(11,3)/20:3(5Z,11Z,14Z)-O(8,9)); PC(DiMe(11,3)/20:3(5Z,8Z,11Z)-O(14R,15S)); PC(DiMe(11,3)/20:3(5Z,8Z,14Z)-O(11S,12R)); PC(DiMe(11,3)/20:3(6,8,11)-OH(5)); PC(DiMe(11,3)/20:3(8Z,11Z,14Z)-2OH(5,6)); PC(DiMe(11,3)/20:3(8Z,11Z,14Z)-O(5,6)); PC(DiMe(11,3)/20:4(5E,8Z,12Z,14Z)-OH(11R)); PC(DiMe(11,3)/20:4(5Z,7E,11Z,14Z)-OH(9)); PC(DiMe(11,3)/20:4(5Z,8Z,10E,14Z)-OH(12S)); PC(DiMe(11,3)/20:4(5Z,8Z,11Z,13E)+=O(15)); PC(DiMe(11,3)/20:4(5Z,8Z,11Z,13E)-OH(15S)); PC(DiMe(11,3)/20:4(5Z,8Z,11Z,14Z)-OH(16R)); PC(DiMe(11,3)/20:4(5Z,8Z,11Z,14Z)-OH(17)); PC(DiMe(11,3)/20:4(5Z,8Z,11Z,14Z)-OH(18R)); PC(DiMe(11,3)/20:4(5Z,8Z,11Z,14Z)-OH(19S)); PC(DiMe(11,3)/20:4(5Z,8Z,11Z,14Z)-OH(20)); PC(DiMe(11,3)/20:4(6E,8Z,11Z,13E)-2OH(5S,15S)); PC(DiMe(11,3)/20:4(6E,8Z,11Z,14Z)+=O(5)); PC(DiMe(11,3)/20:4(6E,8Z,11Z,14Z)-OH(5S)); PC(DiMe(11,3)/20:4(6Z,8E,10E,14Z)-2OH(5S,12R)); PC(DiMe(11,3)/20:4(7E,9E,11Z,13E)-3OH(5S,6R,15S)); PC(DiMe(11,3)/20:4(8Z,11Z,14Z,17Z)-2OH(5S,6R)); PC(DiMe(11,3)/20:5(5Z,8Z,10E,14Z,17Z)-OH(12)); PC(DiMe(11,3)/20:5(5Z,8Z,11Z,14Z,16E)-OH(18)); PC(DiMe(11,3)/20:5(5Z,8Z,11Z,14Z,16E)-OH(18R)); PC(DiMe(11,3)/20:5(6E,8Z,11Z,14Z,17Z)-OH(5)); PC(DiMe(11,3)/20:5(7Z,9Z,11E,13E,17Z)-3OH(5,6,15)); PC(DiMe(11,3)/22:5(4Z,7Z,10Z,13Z,19Z)-O(16,17)); PC(DiMe(11,3)/22:6(4Z,7Z,10Z,12E,16Z,19Z)-OH(14)); PC(DiMe(11,3)/22:6(4Z,7Z,10Z,13E,15E,19Z)-OH(17)); PC(DiMe(11,3)/22:6(4Z,7Z,11E,13Z,15E,19Z)-2OH(10S,17)); PC(DiMe(11,3)/22:6(4Z,8Z,10Z,13Z,16Z,19Z)-OH(7)); PC(DiMe(11,3)/22:6(5Z,7Z,10Z,13Z,16Z,19Z)-OH(4)); PC(DiMe(11,3)/22:6(5Z,8E,10Z,13Z,15E,19Z)-2OH(7S, 17S)); PC(DiMe(11,3)/5-iso PGF2VI); PC(DiMe(11,3)/6 keto-PGF1alpha); PC(DiMe(11,3)/DiMe(11,3)); PC(DiMe(11,3)/DiMe(11,5)); PC(DiMe(11,3)/DiMe(13,5)); PC(DiMe(11,3)/DiMe(9,3)); PC(DiMe(11,3)/DiMe(9,5)); PC(DiMe(11,3)/LTE4); PC(DiMe(11,3)/MonoMe(11,3)); PC(DiMe(11,3)/MonoMe(11,5)); PC(DiMe(11,3)/MonoMe(13,5)); PC(DiMe(11,3)/MonoMe(9,5)); PC(DiMe(11,3)/PGD1); PC(DiMe(11,3)/PGD2); PC(DiMe(11,3)/PGE1); PC(DiMe(11,3)/PGE2); PC(DiMe(11,3)/PGF1alpha); PC(DiMe(11,3)/PGF2alpha); PC(DiMe(11,3)/PGJ2); PC(DiMe(11,3)/TXB2); PC(DiMe(11,5)/18:1(12Z)-2OH(9,10)); PC(DiMe(11,5)/18:1(12Z)-O(9S,10R)); PC(DiMe(11,5)/18:1(9Z)-O(12,13)); PC(DiMe(11,5)/18:2(10E,12Z)+=O(9)); PC(DiMe(11,5)/18:2(9Z,11E)+=O(13)); PC(DiMe(11,5)/18:3(10,12,15)-OH(9)); PC(DiMe(11,5)/18:3(9,11,15)-OH(13)); PC(DiMe(11,5)/20:3(5Z,11Z,14Z)-O(8,9)); PC(DiMe(11,5)/20:3(5Z,8Z,11Z)-O(14R,15S)); PC(DiMe(11,5)/20:3(5Z,8Z,14Z)-O(11S,12R)); PC(DiMe(11,5)/20:3(6,8,11)-OH(5)); PC(DiMe(11,5)/20:3(8Z,11Z,14Z)-2OH(5,6)); PC(DiMe(11,5)/20:3(8Z,11Z,14Z)-O(5,6)); PC(DiMe(11,5)/20:4(5E,8Z,12Z,14Z)-OH(11R)); PC(DiMe(11,5)/20:4(5Z,7E,11Z,14Z)-OH(9)); PC(DiMe(11,5)/20:4(5Z,8Z,10E,14Z)-OH(12S)); PC(DiMe(11,5)/20:4(5Z,8Z,11Z,13E)+=O(15)); PC(DiMe(11,5)/20:4(5Z,8Z,11Z,13E)-OH(15S)); PC(DiMe(11,5)/20:4(5Z,8Z,11Z,14Z)-OH(16R)); PC(DiMe(11,5)/20:4(5Z,8Z,11Z,14Z)-OH(17)); PC(DiMe(11,5)/20:4(5Z,8Z,11Z,14Z)-OH(18R)); PC(DiMe(11,5)/20:4(5Z,8Z,11Z,14Z)-OH(19S)); PC(DiMe(11,5)/20:4(5Z,8Z,11Z,14Z)-OH(20)); PC(DiMe(11,5)/20:4(6E,8Z,11Z,13E)-2OH(5S,15S)); PC(DiMe(11,5)/20:4(6E,8Z,11Z,14Z)+=O(5)); PC(DiMe(11,5)/20:4(6E,8Z,11Z,14Z)-OH(5S)); PC(DiMe(11,5)/20:4(6Z,8E,10E,14Z)-2OH(5S,12R)); PC(DiMe(11,5)/20:4(7E,9E,11Z,13E)-3OH(5S,6R,15S)); PC(DiMe(11,5)/20:4(8Z,11Z,14Z,17Z)-2OH(5S,6R)); PC(DiMe(11,5)/20:5(5Z,8Z,10E,14Z,17Z)-OH(12)); PC(DiMe(11,5)/20:5(5Z,8Z,11Z,14Z,16E)-OH(18)); PC(DiMe(11,5)/20:5(5Z,8Z,11Z,14Z,16E)-OH(18R)); PC(DiMe(11,5)/20:5(6E,8Z,11Z,14Z,17Z)-OH(5)); PC(DiMe(11,5)/20:5(7Z,9Z,11E,13E,17Z)-3OH(5,6,15)); PC(DiMe(11,5)/22:5(4Z,7Z,10Z,13Z,19Z)-O(16,17)); PC(DiMe(11,5)/22:6(4Z,7Z,10Z,12E,16Z,19Z)-OH(14)); PC(DiMe(11,5)/22:6(4Z,7Z,10Z,13E,15E,19Z)-OH(17)); PC(DiMe(11,5)/22:6(4Z,7Z,11E,13Z,15E,19Z)-2OH(10S,17)); PC(DiMe(11,5)/22:6(4Z,8Z,10Z,13Z,16Z,19Z)-OH(7)); PC(DiMe(11,5)/22:6(5Z,7Z,10Z,13Z,16Z,19Z)-OH(4)); PC(DiMe(11,5)/22:6(5Z,8E,10Z,13Z,15E,19Z)-2OH(7S, 17S)); PC(DiMe(11,5)/5-iso PGF2VI); PC(DiMe(11,5)/6 keto-PGF1alpha); PC(DiMe(11,5)/DiMe(11,3)); PC(DiMe(11,5)/DiMe(11,5)); PC(DiMe(11,5)/DiMe(13,5)); PC(DiMe(11,5)/DiMe(9,3)); PC(DiMe(11,5)/DiMe(9,5)); PC(DiMe(11,5)/LTE4); PC(DiMe(11,5)/MonoMe(11,3)); PC(DiMe(11,5)/MonoMe(11,5)); PC(DiMe(11,5)/MonoMe(13,5)); PC(DiMe(11,5)/MonoMe(9,5)); PC(DiMe(11,5)/PGD1); PC(DiMe(11,5)/PGD2); PC(DiMe(11,5)/PGE1); PC(DiMe(11,5)/PGE2); PC(DiMe(11,5)/PGF1alpha); PC(DiMe(11,5)/PGF2alpha); PC(DiMe(11,5)/PGJ2); PC(DiMe(11,5)/TXB2); PC(DiMe(13,5)/18:1(12Z)-2OH(9,10)); PC(DiMe(13,5)/18:1(12Z)-O(9S,10R)); PC(DiMe(13,5)/18:1(9Z)-O(12,13)); PC(DiMe(13,5)/18:2(10E,12Z)+=O(9)); PC(DiMe(13,5)/18:2(9Z,11E)+=O(13)); PC(DiMe(13,5)/18:3(10,12,15)-OH(9)); PC(DiMe(13,5)/18:3(9,11,15)-OH(13))